Potassium/Exchange in an organism or community that the file does not name
Subsystem of BIFADO (epalanques/MSBHH), a genome-scale metabolic model of an organism or community that the file does not name. It holds 1 reaction.

Boundary reactions, boundary, both ways: potassium_K.